One subsystem of AGORA2 Bacillus thuringiensis Bt407, a genome-scale metabolic model of Bacillus thuringiensis Bt407, version 2.01: 5 reactions and 8 genes.

1. 8-amino-7-oxononanoate synthase, EC 2.3.1.47
   L-alanine + H+ + Pimeloyl-CoA <=> 8-Amino-7-oxononanoate + CO2 + CoA  (cytosol)
   Genes: BTB_RS20900
   MetaNetX MNXR733

2. adenosylmethionine-8-amino-7-oxononanoate transaminase, EC 2.6.1.62
   8-Amino-7-oxononanoate + S-Adenosyl-L-methionine <=> S-Adenosyl-4-methylthio-2-oxobutanoate + 7,8-Diaminononanoate  (cytosol)
   Genes: BTB_RS20910 or BTB_RS11455
   MetaNetX MNXR700

3. dethiobiotin synthase, EC 6.3.3.3
   ATP + CO2 + 7,8-Diaminononanoate => ADP + Dethiobiotin + 3 H+ + phosphate  (cytosol)
   Genes: BTB_RS20905
   MetaNetX MNXR1455

4. Biotin synthase, EC 2.8.1.6
   S-Adenosyl-L-methionine + Dethiobiotin + Sulfur => Biotin + 5-Deoxyadenosine + H+ + L-methionine  (cytosol)
   Genes: BTB_RS20885
   MetaNetX MNXR81823

5. biotin-carboxyl-carrier-protein:carbon-dioxide ligase (ADP-forming)
   Holocarboxylase (biotin covalent bound to Lys residue of apoC) + ATP + Bicarbonate => ADP + Carboxybiotin-carboxyl-carrier protein + H+ + phosphate  (cytosol)
   Genes: BTB_RS21265 and BTB_RS07790 and unknown gene and BTB_RS21260

Subsystem: Biotin metabolism